Organism: Rattus norvegicus
Category: Metabolite Pathway / Metabolic

## Summary
A triglyceride (TG, triacylglycerol, TAG, or triacylglyceride) is an ester derived from glycerol and three fatty acids. Triglycerides are the main constituents of body fat in humans and other animals, as well as vegetable fat. They are also present in the blood to enable the bidirectional transference of adipose fat and blood glucose from the liver, and are a major component of human skin oils (Wikipedia). De novo biosynthesis of triglycerides is also known as the phosphatidic acid pathway, and it is mainly associated with the liver and adipose tissue. All membrane-localized enzymes are coloured dark green in the image. First, dihydroxyacetone phosphate (or glycerone phosphate) from glycolysis is used by the cytosolic enzyme glycerol-3-phosphate dehydrogenase [NAD(+)] to synthesize sn-glycerol 3-phosphate. Second, the mitochondrial outer membrane enzyme glycerol-3-phosphate acyltransferase esterifies an acyl-group to the sn-1 position of sn-glycerol 3-phosphate to form 1-acyl-sn-glycerol 3-phosphate (lysophosphatidic acid or LPA). The next three steps are localized to the endoplasmic reticulum membrane. The enzyme 1-acyl-sn-glycerol-3-phosphate acyltransferase converts LPA into phosphatidic acid (1,2-diacyl-sn-glycerol 3-phosphate) by esterifying an acyl-group to the sn-2 position of the glycerol backbone. Next, magnesium-dependent phosphatidate phosphatase catalyzes the conversion of phosphatidic acid into diacylglycerol. Last, the enzyme diacylglycerol O-acyltransferase synthesizes triacylglycerol from diacylglycerol and a fatty acyl-CoA.

## Reactions and transport
1. NADH + Dihydroxyacetone phosphate + Hydrogen Ion => NAD + Glycerol 3-phosphate; catalysed by Glycerol-3-phosphate dehydrogenase [NAD(+)], cytoplasmic (Gpd1l)
2. Oleoyl-CoA + Glycerol 3-phosphate => Coenzyme A + LPA(18:1(9Z)/0:0); catalysed by Glycerol-3-phosphate acyltransferase 2, mitochondrial (Gpat2)
3. Transport: LPA(18:1(9Z)/0:0) [Mitochondrial Outer Membrane] => LPA(18:1(9Z)/0:0) [Endoplasmic Reticulum Membrane]
4. LPA(18:1(9Z)/0:0) + Meadoyl-CoA => Coenzyme A + PA(18:1(9Z)/20:3(5Z,8Z,11Z)); catalysed by 1-acylglycerol-3-phosphate O-acyltransferase 1
5. PA(18:1(9Z)/20:3(5Z,8Z,11Z)) + Water => DG(18:1(9Z)/20:3(5Z,8Z,11Z)/0:0) + Phosphate; catalysed by Lipin 2
6. DG(18:1(9Z)/20:3(5Z,8Z,11Z)/0:0) + Docosanoyl-CoA => Coenzyme A + TG(18:1(9Z)/20:3(5Z,8Z,11Z)/22:0); catalysed by Diacylglycerol O-acyltransferase (Dgat1)

## Linked pathways
Glycolysis via Dihydroxyacetone phosphate

## Proteins
Glycerol-3-phosphate dehydrogenase [NAD(+)] (Gpd1l, D3ZAP9); Glycerol-3-phosphate acyltransferase 2, mitochondrial (Gpat2, D3ZI76); 1-acylglycerol-3-phosphate O-acyltransferase 1; Lipin 2; Diacylglycerol O-acyltransferase 1 (Dgat1, Q9ERM3)

## Metabolites
Coenzyme A; DG(18:1(9Z)/20:3(5Z,8Z,11Z)/0:0); Dihydroxyacetone phosphate; Docosanoyl-CoA; Glycerol 3-phosphate; Hydrogen Ion; LPA(18:1(9Z)/0:0); Meadoyl-CoA; NAD; NADH; Oleoyl-CoA; PA(18:1(9Z)/20:3(5Z,8Z,11Z)); Phosphate; TG(18:1(9Z)/20:3(5Z,8Z,11Z)/22:0); Water

## References
PMID 15057822, PMID 22673903

Pathway: De Novo Triacylglycerol Biosynthesis TG(18:1(9Z)/20:3(5Z,8Z,11Z)/22:0) (SMP0090551, PW091571)